NAD metabolism in Streptococcus mutans TCI 125
Subsystem of AGORA2 Streptococcus mutans TCI 125, a genome-scale metabolic model of Streptococcus mutans TCI 125, version 2.01. It holds 14 reactions and 15 genes.

1. NAD Kinase, EC 2.7.1.23
   ATP + NAD+ → ADP + H+ + NADP+  (cytosol)
   Genes: K75_RS0104625

2. NAD kinase (dTTP), EC 2.7.1.23
   dTTP + NAD+ → dTDP + H+ + NADP+  (cytosol)
   Genes: K75_RS0104625

3. nicotinamide-nucleotide adenylyltransferase, EC 2.7.7.1, 2.7.7.18
   ATP + H+ + NMN → NAD+ + Diphosphate  (cytosol)
   Genes: K75_RS0107890

4. NMN phosphatase, EC 3.1.3.2
   ADP + H+ + NMN → ATP + N-Ribosylnicotinamide  (cytosol)
   Genes: K75_RS0105075

5. Purine-Nucleoside Phosphorylase, EC 2.4.2.-, 2.4.2.1
   phosphate + N-Ribosylnicotinamide ⇌ H+ + Nicotinamide + alpha-D-Ribose 1-phosphate  (cytosol)
   Genes: (K75_RS0105430 or K75_RS0105420) or K75_RS0105430 or (WP_002263785.1 or WP_002264102.1 or I6L88_RS03360)

6. nicotinamidase, EC 3.5.1.19
   H2O + Nicotinamide → Nicotinate + Ammonium  (cytosol)
   Genes: K75_RS0107960

7. NAPRTase, EC 2.4.2.11
   H+ + Nicotinate + 5-Phospho-alpha-D-ribose 1-diphosphate → Nicotinate D-ribonucleotide + Diphosphate  (cytosol)
   Genes: K75_RS0102030 or I6L88_RS06755

8. Nicotinate-Nucleotide Adenylyltransferase, EC 2.7.7.1, 2.7.7.18
   ATP + H+ + Nicotinate D-ribonucleotide → Deamino-NAD+ + Diphosphate  (cytosol)
   Genes: K75_RS0107890 or K75_RS0107890

9. NAD synthase (nh3), EC 6.3.1.5, 6.3.5.1
   ATP + Deamino-NAD+ + Ammonium → AMP + H+ + NAD+ + Diphosphate  (cytosol)
   Genes: K75_RS0102035 or WP_002267555.1

10. NAD Synthase (Glutamine-Hydrolysing), EC 6.3.5.1
   ATP + Deamino-NAD+ + L-glutamine + H2O → AMP + L-glutamate + H+ + NAD+ + Diphosphate  (cytosol)
   Genes: WP_002267555.1

11. Nicotinate-nucleotide dimethylbenzimidazole phosphoribosyltransferase, EC 2.4.2.21
   5,6-Dimethylbenzimidazole + Nicotinate D-ribonucleotide → N1-(5-Phospho-alpha-D-ribosyl)-5,6-dimethylbenzimidazole + H+ + Nicotinate  (cytosol)

12. nucleotide phosphatase, EC 2.4.2.1
   H+ + Nicotinate + alpha-D-Ribose 1-phosphate ⇌ Nicotinate D-ribonucleoside + phosphate  (cytosol)
   Genes: (K75_RS0105430 or K75_RS0105420) or (WP_002264102.1 or I6L88_RS03360 or WP_002263785.1)

13. Nicotinate D-Ribonucleotide Phosphohydrolase, EC 3.1.3.-, 3.1.3.5
   H2O + Nicotinate D-ribonucleotide → Nicotinate D-ribonucleoside + phosphate  (cytosol)
   Genes: K75_RS0105350

14. NADH peroxidase
   Hydrogen peroxide + H+ + NADH → 2 H2O + NAD+  (cytosol)
   Genes: K75_RS0104950 or K75_RS0104950